A KEGG organism pathway
Organism: Methylorubrum sp. GM97 (Prokaryotes > Bacteria > Alphaproteobacteria > Methylorubrum)
Derived from the reference map by orthology, which does not show that the pathway is active here.
Only part of this genome's gene assignments is listed here.

Reaction sequence 1
1) Pyruvate => (S)-2-Acetolactate. (S)-2-Acetolactate + CO2 <=> 2 Pyruvate (R00226, EC 2.2.1.6). Catalysed by acetolactate synthase I/III small subunit: ilvH (MSPGM_49900).
2) (S)-2-Acetolactate <=> 3-Hydroxy-3-methyl-2-oxobutanoic acid (R05071, EC 1.1.1.86). Catalysed by ketol-acid reductoisomerase: ilvC (MSPGM_02470).
3) 3-Hydroxy-3-methyl-2-oxobutanoic acid => (R)-2,3-Dihydroxy-3-methylbutanoate. (R)-2,3-Dihydroxy-3-methylbutanoate + NADP+ <=> 3-Hydroxy-3-methyl-2-oxobutanoic acid + NADPH + H+ (R04440, EC 1.1.1.86). Catalysed by ketol-acid reductoisomerase: ilvC.
- Alternative to steps 2-3: (S)-2-Acetolactate => (R)-2,3-Dihydroxy-3-methylbutanoate. (R)-2,3-Dihydroxy-3-methylbutanoate + NADP+ <=> (S)-2-Acetolactate + NADPH + H+ (R04439, EC 1.1.1.86). Catalysed by ketol-acid reductoisomerase: ilvC.
4) (R)-2,3-Dihydroxy-3-methylbutanoate => 3-Methyl-2-oxobutanoic acid. (R)-2,3-Dihydroxy-3-methylbutanoate <=> 3-Methyl-2-oxobutanoic acid + H2O (R04441, EC 4.2.1.9). Catalysed by dihydroxy-acid dehydratase: ilvD2 (MSPGM_19330), ilvD (MSPGM_26260).
5) 3-Methyl-2-oxobutanoic acid <=> L-Valine. L-Valine + 2-Oxoglutarate <=> 3-Methyl-2-oxobutanoic acid + L-Glutamate (R01214, EC 2.6.1.42). Catalysed by branched-chain amino acid aminotransferase: MSPGM_25360.
6) New starting compound: 2-Oxobutanoate => (S)-2-Aceto-2-hydroxybutanoate. Pyruvate + 2-Oxobutanoate <=> (S)-2-Aceto-2-hydroxybutanoate + CO2 (R08648, EC 2.2.1.6). Catalysed by acetolactate synthase I/III small subunit: ilvH.
7) (S)-2-Aceto-2-hydroxybutanoate <=> (R)-3-Hydroxy-3-methyl-2-oxopentanoate (R05069, EC 1.1.1.86). Catalysed by ketol-acid reductoisomerase: ilvC.
8) (R)-3-Hydroxy-3-methyl-2-oxopentanoate => (R)-2,3-Dihydroxy-3-methylpentanoate. (R)-2,3-Dihydroxy-3-methylpentanoate + NADP+ <=> (R)-3-Hydroxy-3-methyl-2-oxopentanoate + NADPH + H+ (R05068, EC 1.1.1.86). Catalysed by ketol-acid reductoisomerase: ilvC.
9) (R)-2,3-Dihydroxy-3-methylpentanoate => (S)-3-Methyl-2-oxopentanoic acid. (R)-2,3-Dihydroxy-3-methylpentanoate <=> (S)-3-Methyl-2-oxopentanoic acid + H2O (R05070, EC 4.2.1.9). Catalysed by dihydroxy-acid dehydratase: ilvD2, ilvD.
10) (S)-3-Methyl-2-oxopentanoic acid <=> L-Isoleucine. L-Isoleucine + 2-Oxoglutarate <=> (S)-3-Methyl-2-oxopentanoic acid + L-Glutamate (R02199, EC 2.6.1.42). Catalysed by branched-chain amino acid aminotransferase: MSPGM_25360.

Reaction sequence 2
1) L-Aspartate => 4-Phospho-L-aspartate. ATP + L-Aspartate <=> ADP + 4-Phospho-L-aspartate (R00480, EC 2.7.2.4). Catalysed by aspartate kinase: lysC (MSPGM_08060).
2) 4-Phospho-L-aspartate => L-Aspartate 4-semialdehyde. L-Aspartate 4-semialdehyde + Orthophosphate + NADP+ <=> 4-Phospho-L-aspartate + NADPH + H+ (R02291, EC 1.2.1.11). Catalysed by aspartate-semialdehyde dehydrogenase: asd (MSPGM_26560).
3) L-Aspartate 4-semialdehyde => (2S,4S)-4-Hydroxy-2,3,4,5-tetrahydrodipicolinate. L-Aspartate 4-semialdehyde + Pyruvate <=> (2S,4S)-4-Hydroxy-2,3,4,5-tetrahydrodipicolinate + H2O (R10147, EC 4.3.3.7). Catalysed by 4-hydroxy-tetrahydrodipicolinate synthase: dapA (MSPGM_31530).
4) (2S,4S)-4-Hydroxy-2,3,4,5-tetrahydrodipicolinate => 2,3,4,5-Tetrahydrodipicolinate. 2,3,4,5-Tetrahydrodipicolinate + NAD+ + H2O <=> (2S,4S)-4-Hydroxy-2,3,4,5-tetrahydrodipicolinate + NADH + H+ (R04198, EC 1.17.1.8). Catalysed by 4-hydroxy-tetrahydrodipicolinate reductase: dapB (MSPGM_24530). Alternatively: 2,3,4,5-Tetrahydrodipicolinate + NADP+ + H2O <=> (2S,4S)-4-Hydroxy-2,3,4,5-tetrahydrodipicolinate + NADPH + H+ (R04199, EC 1.17.1.8). Catalysed by 4-hydroxy-tetrahydrodipicolinate reductase: dapB.
5) 2,3,4,5-Tetrahydrodipicolinate => N-Succinyl-2-L-amino-6-oxoheptanedioate. Succinyl-CoA + 2,3,4,5-Tetrahydrodipicolinate + H2O <=> CoA + N-Succinyl-2-L-amino-6-oxoheptanedioate (R04365, EC 2.3.1.117). Catalysed by 2,3,4,5-tetrahydropyridine-2,6-dicarboxylate N-succinyltransferase: dapD (MSPGM_15040).
6) N-Succinyl-2-L-amino-6-oxoheptanedioate => N-Succinyl-LL-2,6-diaminoheptanedioate. N-Succinyl-LL-2,6-diaminoheptanedioate + 2-Oxoglutarate <=> N-Succinyl-2-L-amino-6-oxoheptanedioate + L-Glutamate (R04475, EC 2.6.1.17). Catalysed by acetylornithine/N-succinyldiaminopimelate aminotransferase: argD (MSPGM_40740).
7) N-Succinyl-LL-2,6-diaminoheptanedioate => LL-2,6-Diaminoheptanedioate. N-Succinyl-LL-2,6-diaminoheptanedioate + H2O <=> Succinate + LL-2,6-Diaminoheptanedioate (R02734, EC 3.5.1.18). Catalysed by succinyl-diaminopimelate desuccinylase: dapE (MSPGM_15660).
8) LL-2,6-Diaminoheptanedioate <=> meso-2,6-Diaminoheptanedioate (R02735, EC 5.1.1.7). Catalysed by diaminopimelate epimerase: dapF (MSPGM_26750).
9) meso-2,6-Diaminoheptanedioate => L-Lysine. meso-2,6-Diaminoheptanedioate <=> L-Lysine + CO2 (R00451, EC 4.1.1.20). Catalysed by diaminopimelate decarboxylase: lysA_1 (MSPGM_18250), lysA_2 (MSPGM_33950).

Reaction sequence 3 (genes listed for only part of it)
1) L-Aspartate => 4-Phospho-L-aspartate. Reaction R00480 (lysC), as in step 1 of reaction sequence 2.
2) 4-Phospho-L-aspartate => L-Aspartate 4-semialdehyde. Reaction R02291 (asd), as in step 2 of reaction sequence 2.
3) L-Aspartate 4-semialdehyde => L-Homoserine. L-Homoserine + NAD+ <=> L-Aspartate 4-semialdehyde + NADH + H+ (R01773, EC 1.1.1.3). Catalysed by homoserine dehydrogenase: MSPGM_19470. Alternatively: L-Homoserine + NADP+ <=> L-Aspartate 4-semialdehyde + NADPH + H+ (R01775, EC 1.1.1.3). Catalysed by homoserine dehydrogenase: MSPGM_19470.
4) L-Homoserine => O-Succinyl-L-homoserine. Succinyl-CoA + L-Homoserine <=> CoA + O-Succinyl-L-homoserine (R01777, EC 2.3.1.46). Catalysed by homoserine O-acetyltransferase/O-succinyltransferase: MSPGM_33430.
5) O-Succinyl-L-homoserine => L-Cystathionine. O-Succinyl-L-homoserine + L-Cysteine <=> L-Cystathionine + Succinate (R03260, EC 2.5.1.48). Catalysed by cystathionine gamma-synthase: metB (MSPGM_28150).
6) From the product of step 3: L-Homoserine => O-Phospho-L-homoserine. ATP + L-Homoserine <=> ADP + O-Phospho-L-homoserine (R01771, EC 2.7.1.39). Catalysed by homoserine kinase type II: thrB (MSPGM_25420).
7) O-Phospho-L-homoserine => L-Cystathionine. Reaction R13363.
8) L-Cystathionine => L-Homocysteine. L-Cystathionine + H2O <=> L-Homocysteine + Ammonia + Pyruvate (R01286, EC 4.4.1.13). Catalysed by cysteine-S-conjugate beta-lyase: metC (MSPGM_42560).
9) L-Homocysteine => L-Methionine. 5-Methyltetrahydrofolate + L-Homocysteine <=> Tetrahydrofolate + L-Methionine (R00946, EC 2.1.1.13). Catalysed by 5-methyltetrahydrofolate--homocysteine methyltransferase: metH (MSPGM_15330).

Reaction sequence 4 (genes listed for only part of it)
1) Phosphoenolpyruvate + D-Erythrose 4-phosphate => 2-Dehydro-3-deoxy-D-arabino-heptonate 7-phosphate. Reaction R01826.
2) 2-Dehydro-3-deoxy-D-arabino-heptonate 7-phosphate => 3-Dehydroquinate. 2-Dehydro-3-deoxy-D-arabino-heptonate 7-phosphate <=> 3-Dehydroquinate + Orthophosphate (R03083, EC 4.2.3.4). Catalysed by shikimate kinase / 3-dehydroquinate synthase: MSPGM_15740.
3) 3-Dehydroquinate => 3-Dehydroshikimate. 3-Dehydroquinate <=> 3-Dehydroshikimate + H2O (R03084, EC 4.2.1.10). Catalysed by 3-dehydroquinate dehydratase II: aroQ (MSPGM_09430).
4) 3-Dehydroshikimate => Shikimate. Shikimate + NADP+ <=> 3-Dehydroshikimate + NADPH + H+ (R02413, EC 1.1.1.25). Catalysed by shikimate dehydrogenase: aroE (MSPGM_14170).
5) Shikimate => Shikimate 3-phosphate. ATP + Shikimate <=> ADP + Shikimate 3-phosphate (R02412, EC 2.7.1.71). Catalysed by shikimate kinase / 3-dehydroquinate synthase: MSPGM_15740.
6) Shikimate 3-phosphate => 5-O-(1-Carboxyvinyl)-3-phosphoshikimate. Phosphoenolpyruvate + Shikimate 3-phosphate <=> Orthophosphate + 5-O-(1-Carboxyvinyl)-3-phosphoshikimate (R03460, EC 2.5.1.19). Catalysed by 3-phosphoshikimate 1-carboxyvinyltransferase: aroA (MSPGM_21080).
7) 5-O-(1-Carboxyvinyl)-3-phosphoshikimate => Chorismate. 5-O-(1-Carboxyvinyl)-3-phosphoshikimate <=> Chorismate + Orthophosphate (R01714, EC 4.2.3.5). Catalysed by chorismate synthase: aroC (MSPGM_29520).

Reaction sequence 5 (genes listed for only part of it)
1) 5-Phospho-alpha-D-ribose 1-diphosphate => 1-(5-Phospho-D-ribosyl)-ATP. 1-(5-Phospho-D-ribosyl)-ATP + Diphosphate <=> ATP + 5-Phospho-alpha-D-ribose 1-diphosphate (R01071, EC 2.4.2.17). Catalysed by ATP phosphoribosyltransferase: hisG (MSPGM_14260); ATP phosphoribosyltransferase regulatory subunit: hisZ (MSPGM_14270).
2) 1-(5-Phospho-D-ribosyl)-ATP => Phosphoribosyl-AMP. 1-(5-Phospho-D-ribosyl)-ATP + H2O <=> Phosphoribosyl-AMP + Diphosphate (R04035, EC 3.6.1.31). Catalysed by phosphoribosyl-ATP pyrophosphohydrolase: hisE (MSPGM_24990).
3) Phosphoribosyl-AMP => 5-(5-Phospho-D-ribosylaminoformimino)-1-(5-phosphoribosyl)-imidazole-4-carboxamide. Phosphoribosyl-AMP + H2O <=> 5-(5-Phospho-D-ribosylaminoformimino)-1-(5-phosphoribosyl)-imidazole-4-carboxamide (R04037, EC 3.5.4.19). Catalysed by phosphoribosyl-AMP cyclohydrolase: hisI (MSPGM_22440).
4) 5-(5-Phospho-D-ribosylaminoformimino)-1-(5-phosphoribosyl)-imidazole-4-carboxamide => N-(5'-Phospho-D-1'-ribulosylformimino)-5-amino-1-(5''-phospho-D-ribosyl)-4-imidazolecarboxamide. Reaction R04640.
5) N-(5'-Phospho-D-1'-ribulosylformimino)-5-amino-1-(5''-phospho-D-ribosyl)-4-imidazolecarboxamide => D-erythro-1-(Imidazol-4-yl)glycerol 3-phosphate. N-(5'-Phospho-D-1'-ribulosylformimino)-5-amino-1-(5''-phospho-D-ribosyl)-4-imidazolecarboxamide + L-Glutamine <=> D-erythro-1-(Imidazol-4-yl)glycerol 3-phosphate + 1-(5'-Phosphoribosyl)-5-amino-4-imidazolecarboxamide + L-Glutamate (R04558, EC 4.3.2.10). Catalysed by imidazole glycerol-phosphate synthase subunit HisF: hisF (MSPGM_24980); imidazole glycerol-phosphate synthase subunit HisH: hisH (MSPGM_24960).
6) D-erythro-1-(Imidazol-4-yl)glycerol 3-phosphate => 3-(Imidazol-4-yl)-2-oxopropyl phosphate. D-erythro-1-(Imidazol-4-yl)glycerol 3-phosphate <=> 3-(Imidazol-4-yl)-2-oxopropyl phosphate + H2O (R03457, EC 4.2.1.19). Catalysed by imidazoleglycerol-phosphate dehydratase: hisB (MSPGM_24940).
7) 3-(Imidazol-4-yl)-2-oxopropyl phosphate => L-Histidinol phosphate. L-Histidinol phosphate + 2-Oxoglutarate <=> 3-(Imidazol-4-yl)-2-oxopropyl phosphate + L-Glutamate (R03243, EC 2.6.1.9). Catalysed by histidinol-phosphate aminotransferase: hisC (MSPGM_15250).
8) L-Histidinol phosphate => L-Histidinol. Reaction R03013.
9) L-Histidinol => L-Histidinal. L-Histidinol + NAD+ <=> L-Histidinal + NADH + H+ (R03012, EC 1.1.1.23). Catalysed by histidinol dehydrogenase: hisD (MSPGM_19650).
10) L-Histidinal => L-Histidine. L-Histidinal + H2O + NAD+ <=> L-Histidine + NADH + H+ (R01163, EC 1.1.1.23). Catalysed by histidinol dehydrogenase: hisD.

Reaction sequence 6 (genes listed for only part of it)
1) Glycerone phosphate <=> D-Glyceraldehyde 3-phosphate. D-Glyceraldehyde 3-phosphate <=> Glycerone phosphate (R01015, EC 5.3.1.1). Catalysed by triosephosphate isomerase (TIM): tpiA (MSPGM_47890).
2) D-Glyceraldehyde 3-phosphate <=> 3-Phospho-D-glyceroyl phosphate. Reaction R01061 or R01063.
3) 3-Phospho-D-glyceroyl phosphate <=> 3-Phospho-D-glycerate. ATP + 3-Phospho-D-glycerate <=> ADP + 3-Phospho-D-glyceroyl phosphate (R01512, EC 2.7.2.3). Catalysed by phosphoglycerate kinase: pgk (MSPGM_23500).
4) 3-Phospho-D-glycerate <=> 2-Phospho-D-glycerate. 2-Phospho-D-glycerate <=> 3-Phospho-D-glycerate (R01518, EC 5.4.2.11). Catalysed by 2,3-bisphosphoglycerate-dependent phosphoglycerate mutase: gpmA_1 (MSPGM_12430), gpmA_2 (MSPGM_16440), gpmA_3 (MSPGM_24520).
5) 2-Phospho-D-glycerate <=> Phosphoenolpyruvate. 2-Phospho-D-glycerate <=> Phosphoenolpyruvate + H2O (R00658, EC 4.2.1.11). Catalysed by enolase 1/2/3: eno (MSPGM_27400).
6) Phosphoenolpyruvate => Pyruvate. ATP + Pyruvate <=> ADP + Phosphoenolpyruvate (R00200, EC 2.7.1.40). Catalysed by pyruvate kinase: pykA (MSPGM_26990).

Reaction sequence 7 (genes listed for only part of it)
1) Chorismate => Anthranilate. Reaction R00985 or R00986.
2) Anthranilate => N-(5-Phospho-D-ribosyl)anthranilate. Reaction R01073.
3) N-(5-Phospho-D-ribosyl)anthranilate <=> 1-(2-Carboxyphenylamino)-1-deoxy-D-ribulose 5-phosphate (R03509, EC 5.3.1.24). Catalysed by phosphoribosylanthranilate isomerase: trpF (MSPGM_01500).
4) 1-(2-Carboxyphenylamino)-1-deoxy-D-ribulose 5-phosphate => Indoleglycerol phosphate. 1-(2-Carboxyphenylamino)-1-deoxy-D-ribulose 5-phosphate <=> Indoleglycerol phosphate + CO2 + H2O (R03508, EC 4.1.1.48). Catalysed by indole-3-glycerol phosphate synthase: trpC (MSPGM_47950).
5) Indoleglycerol phosphate => L-Tryptophan. L-Serine + Indoleglycerol phosphate <=> L-Tryptophan + D-Glyceraldehyde 3-phosphate + H2O (R02722, EC 4.2.1.20). Catalysed by tryptophan synthase alpha chain: trpA (MSPGM_45620).

Reaction sequence 8 (genes listed for only part of it)
1) L-Glutamate => N-Acetyl-L-glutamate. Reaction R00259.
2) N-Acetyl-L-glutamate => N-Acetyl-L-glutamate 5-phosphate. ATP + N-Acetyl-L-glutamate <=> ADP + N-Acetyl-L-glutamate 5-phosphate (R02649, EC 2.7.2.8). Catalysed by acetylglutamate kinase: argB (MSPGM_23250).
3) N-Acetyl-L-glutamate 5-phosphate => N-Acetyl-L-glutamate 5-semialdehyde. N-Acetyl-L-glutamate 5-semialdehyde + Orthophosphate + NADP+ <=> N-Acetyl-L-glutamate 5-phosphate + NADPH + H+ (R03443, EC 1.2.1.38). Catalysed by N-acetyl-gamma-glutamyl-phosphate reductase: argC (MSPGM_45920).
4) N-Acetyl-L-glutamate 5-semialdehyde => N-Acetylornithine. N-Acetylornithine + 2-Oxoglutarate <=> N-Acetyl-L-glutamate 5-semialdehyde + L-Glutamate (R02283, EC 2.6.1.11). Catalysed by acetylornithine/N-succinyldiaminopimelate aminotransferase: argD.
5) N-Acetylornithine => L-Ornithine. Reaction R00669 or R02282.

Reaction sequence 9
1) Oxaloacetate + Acetyl-CoA => Citrate. Citrate + CoA <=> Acetyl-CoA + H2O + Oxaloacetate (R00351, EC 2.3.3.1). Catalysed by citrate synthase: gltA (MSPGM_48030).
2) Citrate => Isocitrate. Citrate <=> cis-Aconitate + H2O (R01325, EC 4.2.1.3). Catalysed by aconitate hydratase A / 2-methylisocitrate dehydratase: acnA (MSPGM_25870). Then: Isocitrate <=> cis-Aconitate + H2O (R01900, EC 4.2.1.3). Catalysed by aconitate hydratase A / 2-methylisocitrate dehydratase: acnA. Alternatively: Citrate <=> Isocitrate (R01324, EC 4.2.1.3). Catalysed by aconitate hydratase A / 2-methylisocitrate dehydratase: acnA.
3) Isocitrate => 2-Oxoglutarate. Isocitrate + NADP+ <=> Oxalosuccinate + NADPH + H+ (R01899, EC 1.1.1.42). Catalysed by isocitrate dehydrogenase: icdA (MSPGM_31030). Then: Oxalosuccinate <=> 2-Oxoglutarate + CO2 (R00268, EC 1.1.1.42). Catalysed by isocitrate dehydrogenase: icdA. Alternatively: Isocitrate + NADP+ <=> 2-Oxoglutarate + CO2 + NADPH + H+ (R00267, EC 1.1.1.42). Catalysed by isocitrate dehydrogenase: icdA.

Reaction sequence 10
1) L-Glutamate => L-Glutamyl 5-phosphate. ATP + L-Glutamate <=> ADP + L-Glutamyl 5-phosphate (R00239, EC 2.7.2.11). Catalysed by glutamate 5-kinase: proB (MSPGM_28260).
2) L-Glutamyl 5-phosphate => L-Glutamate 5-semialdehyde. L-Glutamate 5-semialdehyde + Orthophosphate + NADP+ <=> L-Glutamyl 5-phosphate + NADPH + H+ (R03313, EC 1.2.1.41). Catalysed by glutamate-5-semialdehyde dehydrogenase: proA (MSPGM_28270).
3) L-Glutamate 5-semialdehyde => (S)-1-Pyrroline-5-carboxylate. L-Glutamate 5-semialdehyde <=> (S)-1-Pyrroline-5-carboxylate + H2O (R03314). Non-enzymatic.
4) (S)-1-Pyrroline-5-carboxylate => L-Proline. L-Proline + NADP+ <=> (S)-1-Pyrroline-5-carboxylate + NADPH + H+ (R01251, EC 1.5.1.2). Catalysed by pyrroline-5-carboxylate reductase: proC (MSPGM_37560).

Reaction sequence 11
1) Carbamoyl phosphate + L-Ornithine => L-Citrulline. Carbamoyl phosphate + L-Ornithine <=> Orthophosphate + L-Citrulline (R01398, EC 2.1.3.3). Catalysed by ornithine carbamoyltransferase: argF (MSPGM_40750).
2) L-Citrulline + L-Aspartate => N-(L-Arginino)succinate. ATP + L-Citrulline + L-Aspartate <=> AMP + Diphosphate + N-(L-Arginino)succinate (R01954, EC 6.3.4.5). Catalysed by argininosuccinate synthase: argG (MSPGM_22730).
3) N-(L-Arginino)succinate => L-Arginine + Fumarate. N-(L-Arginino)succinate <=> Fumarate + L-Arginine (R01086, EC 4.3.2.1). Catalysed by argininosuccinate lyase: argH (MSPGM_32530).

Reaction sequence 12
1) Chorismate <=> Prephenate (R01715, EC 5.4.99.5). Catalysed by chorismate mutase: pheAa (MSPGM_05470).
2) Prephenate => Phenylpyruvate. Prephenate <=> Phenylpyruvate + H2O + CO2 (R01373, EC 4.2.1.51). Catalysed by prephenate dehydratase: pheA (MSPGM_03030).
3) Phenylpyruvate => L-Phenylalanine. L-Phenylalanine + 2-Oxoglutarate <=> Phenylpyruvate + L-Glutamate (R00694, EC 2.6.1.1, 2.6.1.9). Catalysed by aspartate aminotransferase: aatA3 (MSPGM_20490); histidinol-phosphate aminotransferase: hisC.

Reaction sequence 13 (genes listed for only part of it)
1) 3-Phospho-D-glycerate <=> 3-Phosphonooxypyruvate. Reaction R01513.
2) 3-Phosphonooxypyruvate <=> O-Phospho-L-serine. O-Phospho-L-serine + 2-Oxoglutarate <=> 3-Phosphonooxypyruvate + L-Glutamate (R04173, EC 2.6.1.52). Catalysed by phosphoserine aminotransferase: serC (MSPGM_05540).
3) O-Phospho-L-serine => L-Serine. O-Phospho-L-serine + H2O <=> L-Serine + Orthophosphate (R00582, EC 3.1.3.3). Catalysed by phosphoserine phosphatase: serB (MSPGM_26060).

Further reactions
- L-Threonine => 2-Oxobutanoate. L-Threonine <=> 2-Oxobutanoate + Ammonia (R00996, EC 4.3.1.19). Catalysed by threonine dehydratase: ilvA1 (MSPGM_29930).
- L-Methionine => S-Adenosyl-L-methionine. Orthophosphate + Diphosphate + S-Adenosyl-L-methionine <=> ATP + L-Methionine + H2O (R00177, EC 2.5.1.6). Catalysed by S-adenosylmethionine synthetase: metK (MSPGM_32700).
- D-Xylulose 5-phosphate <=> D-Ribulose 5-phosphate. D-Ribulose 5-phosphate <=> D-Xylulose 5-phosphate (R01529, EC 5.1.3.1). Catalysed by ribulose-phosphate 3-epimerase: rpe (MSPGM_08380).
- D-Ribulose 5-phosphate <=> D-Ribose 5-phosphate. D-Ribose 5-phosphate <=> D-Ribulose 5-phosphate (R01056, EC 5.3.1.6). Catalysed by ribose 5-phosphate isomerase A: rpiA (MSPGM_22780).
- O-Phospho-L-homoserine => L-Threonine. O-Phospho-L-homoserine + H2O <=> L-Threonine + Orthophosphate (R01466, EC 4.2.3.1). Catalysed by threonine synthase: thrC (MSPGM_32150).
- (R)-2-Methylmalate => 2-Methylmaleate. (R)-2-Methylmalate <=> 2-Methylmaleate + H2O (R03896, EC 4.2.1.35). Catalysed by 3-isopropylmalate/(R)-2-methylmalate dehydratase small subunit: leuD (MSPGM_02580).
- 2-Methylmaleate => D-erythro-3-Methylmalate. 2-Methylmaleate + H2O <=> D-erythro-3-Methylmalate (R03898, EC 4.2.1.35). Catalysed by 3-isopropylmalate/(R)-2-methylmalate dehydratase small subunit: leuD.
- D-erythro-3-Methylmalate => 2-Oxobutanoate. 2-Oxobutanoate + CO2 + NADH + H+ <=> D-erythro-3-Methylmalate + NAD+ (R00994, EC 1.1.1.85). Catalysed by 3-isopropylmalate dehydrogenase: leuB2 (MSPGM_24700).
- Prephenate => 3-(4-Hydroxyphenyl)pyruvate. Prephenate + NAD+ <=> 3-(4-Hydroxyphenyl)pyruvate + CO2 + NADH + H+ (R01728, EC 1.3.1.12). Catalysed by cyclohexadieny/prephenate dehydrogenase: tyrC (MSPGM_15240).
- 3-(4-Hydroxyphenyl)pyruvate => L-Tyrosine. L-Tyrosine + 2-Oxoglutarate <=> 3-(4-Hydroxyphenyl)pyruvate + L-Glutamate (R00734, EC 2.6.1.1, 2.6.1.9). Catalysed by aspartate aminotransferase: aatA3; histidinol-phosphate aminotransferase: hisC.
- L-Arogenate => L-Tyrosine. L-Arogenate + NAD+ <=> L-Tyrosine + CO2 + NADH + H+ (R00732, EC 1.3.1.43). Catalysed by cyclohexadieny/prephenate dehydrogenase: tyrC.
- L-Arogenate => L-Phenylalanine. L-Arogenate <=> L-Phenylalanine + H2O + CO2 (R00691, EC 4.2.1.51). Catalysed by prephenate dehydratase: pheA.
- O-Acetyl-L-serine + Hydrogen sulfide => L-Cysteine. O-Acetyl-L-serine + Hydrogen sulfide <=> L-Cysteine + Acetate (R00897, EC 2.5.1.47). Catalysed by cysteine synthase: cysK1 (MSPGM_08210), cysK (MSPGM_13150).
- D-Ribose 5-phosphate => 5-Phospho-alpha-D-ribose 1-diphosphate. ATP + D-Ribose 5-phosphate <=> AMP + 5-Phospho-alpha-D-ribose 1-diphosphate (R01049, EC 2.7.6.1). Catalysed by ribose-phosphate pyrophosphokinase: prs (MSPGM_38630).
- 3-Methyl-2-oxobutanoic acid => alpha-Isopropylmalate. alpha-Isopropylmalate + CoA <=> Acetyl-CoA + 3-Methyl-2-oxobutanoic acid + H2O (R01213, EC 2.3.3.13). Catalysed by 2-isopropylmalate synthase: leuA (MSPGM_26250).
- alpha-Isopropylmalate => (2R,3S)-3-Isopropylmalate. (2R,3S)-3-Isopropylmalate <=> alpha-Isopropylmalate (R10170, EC 4.2.1.33). Catalysed by 3-isopropylmalate/(R)-2-methylmalate dehydratase small subunit: leuD.
- (2R,3S)-3-Isopropylmalate => 4-Methyl-2-oxopentanoate. (2R,3S)-3-Isopropylmalate + NAD+ <=> 4-Methyl-2-oxopentanoate + CO2 + NADH + H+ (R10052, EC 1.1.1.85). Catalysed by 3-isopropylmalate dehydrogenase: leuB2.
- L-Aspartate <=> Oxaloacetate. L-Aspartate + 2-Oxoglutarate <=> Oxaloacetate + L-Glutamate (R00355, EC 2.6.1.1). Catalysed by aspartate aminotransferase: aatA3.
- L-Aspartate => L-Asparagine. ATP + L-Aspartate + L-Glutamine + H2O <=> AMP + Diphosphate + L-Asparagine + L-Glutamate (R00578, EC 6.3.5.4). Catalysed by asparagine synthase (glutamine-hydrolysing): asnB (MSPGM_49920).
- L-Glutamate => L-Glutamine. ATP + L-Glutamate + Ammonia <=> ADP + Orthophosphate + L-Glutamine (R00253, EC 6.3.1.2). Catalysed by glutamine synthetase: glnII (MSPGM_23580), glnA (MSPGM_23590), MSPGM_37140.
- L-Glutamine => L-Glutamate. 2 L-Glutamate + NADP+ <=> L-Glutamine + 2-Oxoglutarate + NADPH + H+ (R00114, EC 1.4.1.13). Catalysed by glutamate synthase (NADPH) large chain: gltB_2 (MSPGM_32280); glutamate synthase (NADPH) small chain: gltD (MSPGM_32290).
- L-Serine => Pyruvate. L-Serine <=> Pyruvate + Ammonia (R00220, EC 4.3.1.17, 4.3.1.19). Catalysed by L-serine dehydratase: sdaA (MSPGM_37280); threonine dehydratase: ilvA1.
- (S)-1-Pyrroline-5-carboxylate => L-Proline. L-Proline + NAD+ <=> (S)-1-Pyrroline-5-carboxylate + NADH + H+ (R01248, EC 1.5.1.2). Catalysed by pyrroline-5-carboxylate reductase: proC.
- O-Phospho-L-serine => L-Cysteine. O-Phospho-L-serine + Hydrogen sulfide <=> L-Cysteine + Orthophosphate (R07274, EC 2.5.1.47). Catalysed by cysteine synthase: cysK1, cysK.
- L-Histidinol => L-Histidine. L-Histidinol + 2 NAD+ + H2O <=> L-Histidine + 2 NADH + 2 H+ (R01158, EC 1.1.1.23). Catalysed by histidinol dehydrogenase: hisD.
- L-Leucine <=> 4-Methyl-2-oxopentanoate. L-Leucine + 2-Oxoglutarate <=> 4-Methyl-2-oxopentanoate + L-Glutamate (R01090, EC 2.6.1.42). Catalysed by branched-chain amino acid aminotransferase: MSPGM_25360.

This pathway is Biosynthesis of amino acids - Methylorubrum sp. GM97.
KEGG pathway metq01230
Class: Pathway map

This map presents a modular architecture of the biosynthesis pathways of twenty amino acids, which may be viewed as consisting of the core part and its extensions. The core part is the KEGG module for conversion of three-carbon compounds from glyceraldehyde-3P to pyruvate, together with the pathways around serine and glycine. This KEGG module is the most conserved one in the KEGG MODULE database and is found in almost all the completely sequenced genomes. The extensions are the pathways containing the reaction modules RM001, RM033, RM032, and RM002 for biosynthesis of branched-chain amino acids (left) and basic amino acids (bottom), and the pathways for biosynthesis of histidine and aromatic amino acids (top right). It is interesting to note that the so-called essential amino acids that cannot be synthesized in human and other organisms generally appear in these extensions. Furthermore, the bottom extension of basic amino acids appears to be most divergent containing multiple pathways for lysine biosynthesis and multiple gene sets for arginine biosynthesis.

Modules complete in this genome
- Valine/isoleucine biosynthesis, pyruvate => valine / 2-oxobutanoate => isoleucine (M00019)
- Cysteine biosynthesis, serine => cysteine (M00021)
- Shikimate pathway, phosphoenolpyruvate + erythrose-4P => chorismate (M00022)
- Tryptophan biosynthesis, chorismate => tryptophan (M00023)
- Histidine biosynthesis, PRPP => histidine (M00026)
- Ornithine biosynthesis, glutamate => ornithine (M00028)
- Citrate cycle, first carbon oxidation, oxaloacetate => 2-oxoglutarate (M00010)
- Glycolysis, core module involving three-carbon compounds (M00002)
- PRPP biosynthesis, ribose-5P => PRPP (M00005)
- Pentose phosphate pathway, non-oxidative phase, fructose-6P => ribose-5P (M00007)
- Proline biosynthesis, glutamate => proline (M00015)
- Lysine biosynthesis, succinyl-DAP pathway, aspartate => lysine (M00016)
- Methionine biosynthesis, aspartate => homoserine => methionine (M00017)
- Threonine biosynthesis, aspartate => homoserine => threonine (M00018)
- Isoleucine biosynthesis, threonine => 2-oxobutanoate => isoleucine (M00570)
- Leucine biosynthesis, 2-oxoisovalerate => 2-oxoisocaproate (M00432)
- Arginine biosynthesis, ornithine => arginine (M00844)
